Clostridium bartlettii DSM 16795 (cgj-tang/MAMBO_MCMC_run): Vitamin B12 metabolism
Organism: Intestinibacter bartlettii DSM 16795
3 reactions and 4 genes.
The model file names no subsystems; reactions are grouped by the subsystem or pathway that their identifiers have in BiGG, VMH, KEGG or MetaCyc, so a group may be only a fragment of its pathway.

- Adenosyl cobinamide + GTP -> Adenosyl cobinamide phosphate + GDP + H+ in the cytosol. Adenosyl cobinamide kinase (GTP) (EC 2.7.1.156), encoded by 0000000.0.peg.1319.
- Co2+ + sirohydrochlorin -> cobalt-precorrin 2 + H+ in the cytosol. sirohydrochlorin cobaltochelatase, irreversible (EC 4.99.1.3), encoded by 0000000.0.peg.1303.
- H+ + L-Threonine O-3-phosphate -> D-1-Aminopropan-2-ol O-phosphate + CO2 in the cytosol. threonine-phosphate decarboxylase (EC 4.1.1.81), encoded by 0000000.0.peg.1313 or 0000000.0.peg.2708.